# Metabolic pathways - Pseudomonas putida S16 (part 5 of 10)
KEGG pathway ppt01100
Organism: Pseudomonas putida S16 (Prokaryotes > Bacteria > other Gammaproteobacteria > Pseudomonas)
Projected from a reference pathway through KEGG orthologs, so not all of it need apply to this organism.

Cobalamin biosynthesis, anaerobic, uroporphyrinogen III => sirohydrochlorin => cobyrinate a,c-diamide (module M00924, partly present):
(6) Cobalt-precorrin 4 <=> Cobalt-precorrin 5A. Cobalt-precorrin 4 + S-Adenosyl-L-methionine <=> Cobalt-precorrin 5A + S-Adenosyl-L-homocysteine (R05810, EC 2.1.1.271). Catalysed by precorrin-4/cobalt-precorrin-4 C11-methyltransferase: PPS_2883.
(7) Cobalt-precorrin 5A <=> Cobalt-precorrin 5B. Cobalt-precorrin 5A + H2O <=> Cobalt-precorrin 5B + Acetaldehyde (R07772, EC 3.7.1.12). Catalysed by cobalt-precorrin 5A hydrolase: PPS_2882; cobalt-precorrin 5A hydrolase / cobalt-factor III methyltransferase / precorrin-3B C17-methyltransferase: PPS_4670.
(8) Cobalt-precorrin 5B <=> Cobalt-precorrin 6. Cobalt-precorrin 5B + S-Adenosyl-L-methionine <=> Cobalt-precorrin 6 + S-Adenosyl-L-homocysteine (R07773, EC 2.1.1.195). Catalysed by cobalt-precorrin-5B (C1)-methyltransferase: PPS_4675.
(9) Cobalt-precorrin 6 <=> Cobalt-dihydro-precorrin 6. Cobalt-precorrin 6 + NADH + H+ <=> Cobalt-dihydro-precorrin 6 + NAD+ (R05812, EC 1.3.1.106). Catalysed by precorrin-6A/cobalt-precorrin-6A reductase: PPS_4676.
(10) Cobalt-dihydro-precorrin 6 <=> Cobalt-precorrin 7. Cobalt-dihydro-precorrin 6 + S-Adenosyl-L-methionine <=> Cobalt-precorrin 7 + S-Adenosyl-L-homocysteine + CO2 (R07774, EC 2.1.1.196). Catalysed by precorrin-6B C5,15-methyltransferase / cobalt-precorrin-6B C5,C15-methyltransferase: PPS_4674.
(11) Cobalt-precorrin 7 <=> Cobalt-precorrin 8. Cobalt-precorrin 7 + S-Adenosyl-L-methionine <=> Cobalt-precorrin 8 + S-Adenosyl-L-homocysteine (R07775, EC 2.1.1.289). Catalysed by precorrin-6B C5,15-methyltransferase / cobalt-precorrin-6B C5,C15-methyltransferase: PPS_4674.
(12) Cobalt-precorrin 8 <=> Cobyrinate (R05814, EC 5.4.99.60). Catalysed by precorrin-8X/cobalt-precorrin-8 methylmutase: PPS_4672.
(13) Cobyrinate <=> Cob(II)yrinate a,c diamide. Cobyrinate + 2 L-Glutamine + 2 ATP + 2 H2O <=> Cob(II)yrinate a,c diamide + 2 L-Glutamate + 2 ADP + 2 Orthophosphate (R05815, EC 6.3.5.11). Catalysed by cobyrinic acid a,c-diamide synthase: PPS_1324.

Tetrahydrofolate biosynthesis, GTP => THF (module M00126, partly present):
(1) GTP <=> Formamidopyrimidine nucleoside triphosphate. Reaction R00428 (PPS_1464, PPS_5211), as in step 1 of module M00988.
(2) Formamidopyrimidine nucleoside triphosphate <=> 2,5-Diaminopyrimidine nucleoside triphosphate. Reaction R05046 (PPS_1464, PPS_5211), as in step 2 of module M00988.
(3) 2,5-Diaminopyrimidine nucleoside triphosphate <=> 2,5-Diamino-6-(5'-triphosphoryl-3',4'-trihydroxy-2'-oxopentyl)-amino-4-oxopyrimidine. Reaction R05048 (PPS_1464, PPS_5211), as in step 3 of module M00988.
(4) 2,5-Diamino-6-(5'-triphosphoryl-3',4'-trihydroxy-2'-oxopentyl)-amino-4-oxopyrimidine <=> 7,8-Dihydroneopterin 3'-triphosphate. Reaction R04639 (PPS_1464, PPS_5211), as in step 4 of module M00988.
(5) 7,8-Dihydroneopterin 3'-triphosphate <=> Dihydroneopterin phosphate. Reaction R04638. No gene is listed for this step.
(6) Dihydroneopterin phosphate <=> 7,8-Dihydroneopterin. Reaction R04621. No gene is listed for this step.
(7) 7,8-Dihydroneopterin <=> 6-(Hydroxymethyl)-7,8-dihydropterin. 7,8-Dihydroneopterin <=> Glycolaldehyde + 6-(Hydroxymethyl)-7,8-dihydropterin (R03504, EC 4.1.2.25). Catalysed by 7,8-dihydroneopterin aldolase/epimerase/oxygenase: PPS_0388.
(8) 6-(Hydroxymethyl)-7,8-dihydropterin <=> 6-Hydroxymethyl-7,8-dihydropterin diphosphate. ATP + 6-(Hydroxymethyl)-7,8-dihydropterin <=> AMP + 6-Hydroxymethyl-7,8-dihydropterin diphosphate (R03503, EC 2.7.6.3). Catalysed by 2-amino-4-hydroxy-6-hydroxymethyldihydropteridine diphosphokinase: PPS_0389, PPS_4542.
(9) From the product of step 7: 6-(Hydroxymethyl)-7,8-dihydropterin <=> Dihydropteroate. 6-(Hydroxymethyl)-7,8-dihydropterin + 4-Aminobenzoate <=> Dihydropteroate + H2O (R03066, EC 2.5.1.15). Catalysed by dihydropteroate synthase: PPS_4563.
(10) From the product of step 8: 6-Hydroxymethyl-7,8-dihydropterin diphosphate <=> Dihydropteroate. 6-Hydroxymethyl-7,8-dihydropterin diphosphate + 4-Aminobenzoate <=> Diphosphate + Dihydropteroate (R03067, EC 2.5.1.15). Catalysed by dihydropteroate synthase: PPS_4563.
(11) Dihydropteroate <=> Dihydrofolate. ATP + Dihydropteroate + L-Glutamate <=> ADP + Orthophosphate + Dihydrofolate (R02237, EC 6.3.2.12, 6.3.2.17). Catalysed by dihydrofolate synthase / folylpolyglutamate synthase: PPS_1584.
(12) Dihydrofolate <=> Tetrahydrofolate. Tetrahydrofolate + NAD+ <=> Dihydrofolate + NADH + H+ (R00936, EC 1.5.1.3). Catalysed by dihydrofolate reductase: PPS_4979; dihydromonapterin reductase / dihydrofolate reductase: PPS_4459. Alternatively: Tetrahydrofolate + NADP+ <=> Dihydrofolate + NADPH + H+ (R00939, EC 1.5.1.3). Catalysed by dihydrofolate reductase: PPS_4979; dihydromonapterin reductase / dihydrofolate reductase: PPS_4459.

Cobalamin biosynthesis, aerobic, uroporphyrinogen III => precorrin 2 => cobyrinate a,c-diamide (module M00925, partly present):
(1) Uroporphyrinogen III <=> Precorrin 2. Reaction R03194 (PPS_3409, PPS_1654, PPS_0162), as in step 6 of module M00846.
(2) Precorrin 2 <=> Precorrin 3A. S-Adenosyl-L-methionine + Precorrin 2 <=> S-Adenosyl-L-homocysteine + Precorrin 3A + H+ (R03948, EC 2.1.1.130). Catalysed by precorrin-2/cobalt-factor-2 C20-methyltransferase: PPS_4671.
(3) Precorrin 3A <=> Precorrin 3B. Precorrin 3A + Oxygen + NADH + H+ <=> Precorrin 3B + NAD+ + H2O (R05217, EC 1.14.13.83). Catalysed by precorrin-3B synthase: PPS_4673.
(4) Precorrin 3B <=> Precorrin 4. S-Adenosyl-L-methionine + Precorrin 3B <=> S-Adenosyl-L-homocysteine + Precorrin 4 (R05180, EC 2.1.1.131). Catalysed by cobalt-precorrin 5A hydrolase / cobalt-factor III methyltransferase / precorrin-3B C17-methyltransferase: PPS_4670.
(5) Precorrin 4 <=> Precorrin 5. S-Adenosyl-L-methionine + Precorrin 4 <=> S-Adenosyl-L-homocysteine + Precorrin 5 (R05181, EC 2.1.1.133). Catalysed by precorrin-4/cobalt-precorrin-4 C11-methyltransferase: PPS_2883.
(6) Precorrin 5 <=> Precorrin 6X. Precorrin 6X + Acetate + S-Adenosyl-L-homocysteine <=> Precorrin 5 + S-Adenosyl-L-methionine + H2O (R05219, EC 2.1.1.152). Catalysed by precorrin-6A synthase: PPS_3233.
(7) Precorrin 6X <=> Precorrin 6Y. Precorrin 6Y + NADP+ <=> Precorrin 6X + NADPH + H+ (R05150, EC 1.3.1.54). Catalysed by precorrin-6A/cobalt-precorrin-6A reductase: PPS_4676.
(8) Precorrin 6Y <=> Precorrin 8X. 2 S-Adenosyl-L-methionine + Precorrin 6Y <=> 2 S-Adenosyl-L-homocysteine + Precorrin 8X + CO2 (R05149, EC 2.1.1.132). Catalysed by precorrin-6B C5,15-methyltransferase / cobalt-precorrin-6B C5,C15-methyltransferase: PPS_4674.
(9) Precorrin 8X <=> Hydrogenobyrinate (R05177, EC 5.4.99.61). Catalysed by precorrin-8X/cobalt-precorrin-8 methylmutase: PPS_4672.
(10) Hydrogenobyrinate <=> Hydrogenobyrinate a,c diamide. Hydrogenobyrinate + 2 L-Glutamine + 2 ATP + 2 H2O <=> Hydrogenobyrinate a,c diamide + 2 Orthophosphate + 2 L-Glutamate + 2 ADP (R05224, EC 6.3.5.9). Catalysed by cobyrinic acid a,c-diamide synthase: PPS_1324.
(11) Hydrogenobyrinate a,c diamide <=> Cob(II)yrinate a,c diamide. Hydrogenobyrinate a,c diamide + Cobalt ion + ATP + H2O <=> Cob(II)yrinate a,c diamide + Orthophosphate + ADP + H+ (R05227, EC 6.6.1.2). Catalysed by cobaltochelatase CobN: PPS_2576.

Reductive citrate cycle (Arnon-Buchanan cycle) (module M00173, partly present):
(1) Acetyl-CoA <=> Pyruvate. Reaction R01196 or R10866. No gene is listed for this step.
(2) Pyruvate <=> Phosphoenolpyruvate. ATP + Pyruvate + H2O <=> AMP + Phosphoenolpyruvate + Orthophosphate (R00199, EC 2.7.9.2). Catalysed by pyruvate, water dikinase: PPS_1646.
(3) Phosphoenolpyruvate <=> Oxaloacetate. Orthophosphate + Oxaloacetate <=> H2O + Phosphoenolpyruvate + CO2 (R00345, EC 4.1.1.31). Catalysed by phosphoenolpyruvate carboxylase: PPS_1156.
  Alternative to steps 2-3: Pyruvate <=> Oxaloacetate. ATP + Pyruvate + HCO3- <=> ADP + Orthophosphate + Oxaloacetate (R00344, EC 6.4.1.1). Catalysed by pyruvate carboxylase subunit A: PPS_5196; pyruvate carboxylase subunit B: PPS_5195.
(4) Oxaloacetate <=> (S)-Malate. Reaction R00342 (PPS_0655), as in step 10 of module M00009.
(5) (S)-Malate <=> Fumarate. Reaction R01082 (PPS_4295, PPS_0974, PPS_1396), as in step 9 of module M00009.
(6) Fumarate <=> Succinate. Reaction R02164 (PPS_3592, PPS_3591, PPS_3594, PPS_3593), as in step 8 of module M00009.
(7) Succinate <=> Succinyl-CoA. Reaction R00405 (PPS_3586, PPS_3587), as in step 7 of module M00009.
(8) Succinyl-CoA <=> 2-Oxoglutarate. Reaction R01197. No gene is listed for this step.
(9) 2-Oxoglutarate <=> Isocitrate. Reaction R00267 (PPS_3421, PPS_3422), as in step 3 of module M00009.
(10) Isocitrate <=> cis-Aconitate. Reaction R01900 (PPS_1921, PPS_2394, PPS_1677), as in step 2 of module M00009.
(11) cis-Aconitate <=> Citrate. Reaction R01325 (PPS_1921, PPS_2394, PPS_1677), as in step 2 of module M00009.
(12) Citrate <=> (3S)-Citryl-CoA. Reaction R01322. No gene is listed for this step.
(13) (3S)-Citryl-CoA <=> Oxaloacetate + Acetyl-CoA. Reaction R00354. No gene is listed for this step.

Methionine biosynthesis, aspartate => homoserine => methionine (module M00017, partly present):
(1) L-Aspartate <=> 4-Phospho-L-aspartate. Reaction R00480 (PPS_3817), as in step 1 of module M00016.
(2) 4-Phospho-L-aspartate <=> L-Aspartate 4-semialdehyde. Reaction R02291 (PPS_1578), as in step 2 of module M00016.
(3) L-Aspartate 4-semialdehyde <=> L-Homoserine. Reaction R01773 (PPS_0664, PPS_1120), as in step 3 of module M00018. Alternatively: Reaction R01775 (PPS_0664, PPS_1120), as in step 3 of module M00018.
(4) L-Homoserine <=> O-Succinyl-L-homoserine. Succinyl-CoA + L-Homoserine <=> CoA + O-Succinyl-L-homoserine (R01777, EC 2.3.1.46). Catalysed by homoserine O-acetyltransferase/O-succinyltransferase: PPS_4942.
(5) O-Succinyl-L-homoserine <=> L-Cystathionine. O-Succinyl-L-homoserine + L-Cysteine <=> L-Cystathionine + Succinate (R03260, EC 2.5.1.48). Catalysed by cystathionine gamma-synthase: PPS_0659.
(6) From the product of step 3: L-Homoserine <=> O-Phospho-L-homoserine. Reaction R01771 (PPS_0086), as in step 4 of module M00018.
(7) O-Phospho-L-homoserine <=> L-Cystathionine. Reaction R13363. No gene is listed for this step.
(8) L-Cystathionine <=> L-Homocysteine. Reaction R01286. No gene is listed for this step.
(9) L-Homocysteine <=> L-Methionine. 5-Methyltetrahydrofolate + L-Homocysteine <=> Tetrahydrofolate + L-Methionine (R00946, EC 2.1.1.13). Catalysed by 5-methyltetrahydrofolate--homocysteine methyltransferase: PPS_1961. Alternatively: 5-Methyltetrahydropteroyltri-L-glutamate + L-Homocysteine <=> Tetrahydropteroyltri-L-glutamate + L-Methionine (R04405, EC 2.1.1.14). Catalysed by 5-methyltetrahydropteroyltriglutamate--homocysteine methyltransferase: PPS_4467.

Phenylacetate degradation, phenylaxetate => acetyl-CoA/succinyl-CoA (module M00878, partly present):
(1) Phenylacetic acid <=> Phenylacetyl-CoA. ATP + Phenylacetic acid + CoA <=> AMP + Diphosphate + Phenylacetyl-CoA (R02539, EC 6.2.1.30). Catalysed by phenylacetate-CoA ligase: PPS_2399, PPS_2692.
(2) Phenylacetyl-CoA <=> 2-(1,2-Epoxy-1,2-dihydrophenyl)acetyl-CoA. Phenylacetyl-CoA + Oxygen + NADPH + H+ <=> 2-(1,2-Epoxy-1,2-dihydrophenyl)acetyl-CoA + H2O + NADP+ (R09838, EC 1.14.13.149). Catalysed by ring-1,2-phenylacetyl-CoA epoxidase subunit PaaA: PPS_2693; ring-1,2-phenylacetyl-CoA epoxidase subunit PaaB: PPS_2694; ring-1,2-phenylacetyl-CoA epoxidase subunit PaaC: PPS_2695; ring-1,2-phenylacetyl-CoA epoxidase subunit PaaD: PPS_2696; ring-1,2-phenylacetyl-CoA epoxidase subunit PaaE: PPS_2697.
(3) 2-(1,2-Epoxy-1,2-dihydrophenyl)acetyl-CoA <=> 2-Oxepin-2(3H)-ylideneacetyl-CoA (R09837, EC 5.3.3.18). Catalysed by 2-(1,2-epoxy-1,2-dihydrophenyl)acetyl-CoA isomerase: PPS_2688, PPS_3194.
(4) 2-Oxepin-2(3H)-ylideneacetyl-CoA <=> 3-Oxo-5,6-dehydrosuberyl-CoA semialdehyde. 2-Oxepin-2(3H)-ylideneacetyl-CoA + H2O <=> 3-Oxo-5,6-dehydrosuberyl-CoA semialdehyde (R09836, EC 3.3.2.12). Catalysed by oxepin-CoA hydrolase / 3-oxo-5,6-dehydrosuberyl-CoA semialdehyde dehydrogenase: PPS_2701.
(5) 3-Oxo-5,6-dehydrosuberyl-CoA semialdehyde <=> 3-Oxo-5,6-dehydrosuberyl-CoA. 3-Oxo-5,6-dehydrosuberyl-CoA semialdehyde + NADP+ + H2O <=> 3-Oxo-5,6-dehydrosuberyl-CoA + NADPH + H+ (R09820, EC 1.2.1.91). Catalysed by oxepin-CoA hydrolase / 3-oxo-5,6-dehydrosuberyl-CoA semialdehyde dehydrogenase: PPS_2701.
(6) 3-Oxo-5,6-dehydrosuberyl-CoA <=> 5-Carboxy-2-pentenoyl-CoA. 3-Oxo-5,6-dehydrosuberyl-CoA + CoA <=> 5-Carboxy-2-pentenoyl-CoA + Acetyl-CoA (R09839, EC 2.3.1.223). Catalysed by 2-(1,2-epoxy-1,2-dihydrophenyl)acetyl-CoA isomerase: PPS_2688, PPS_3194.
(7) 5-Carboxy-2-pentenoyl-CoA <=> (3S)-3-Hydroxyadipyl-CoA. 5-Carboxy-2-pentenoyl-CoA + H2O <=> (3S)-3-Hydroxyadipyl-CoA (R06942, EC 4.2.1.17). Catalysed by enoyl-CoA hydratase: PPS_1829, PPS_2687; 3-hydroxyacyl-CoA dehydrogenase / enoyl-CoA hydratase / 3-hydroxybutyryl-CoA epimerase / enoyl-CoA isomerase: PPS_1699.
(8) (3S)-3-Hydroxyadipyl-CoA <=> 3-Oxoadipyl-CoA. (3S)-3-Hydroxyadipyl-CoA + NAD+ <=> 3-Oxoadipyl-CoA + NADH + H+ (R06941, EC 1.1.1.157, 1.1.1.35). Catalysed by 3-hydroxybutyryl-CoA dehydrogenase: PPS_2689, PPS_3225; 3-hydroxyacyl-CoA dehydrogenase / enoyl-CoA hydratase / 3-hydroxybutyryl-CoA epimerase / enoyl-CoA isomerase: PPS_1699.
(9) 3-Oxoadipyl-CoA <=> Succinyl-CoA. Succinyl-CoA + Acetyl-CoA <=> CoA + 3-Oxoadipyl-CoA (R00829, EC 2.3.1.16). Catalysed by acetyl-CoA acyltransferase: PPS_1700.

KDO2-lipid A biosynthesis, Raetz pathway, LpxL-LpxM type (module M00060, partly present):
(1) UDP-N-acetyl-alpha-D-glucosamine <=> UDP-3-O-(3-hydroxytetradecanoyl)-N-acetylglucosamine. (3R)-3-Hydroxytetradecanoyl-[acyl-carrier protein] + UDP-N-acetyl-alpha-D-glucosamine <=> Acyl-carrier protein + UDP-3-O-(3-hydroxytetradecanoyl)-N-acetylglucosamine (R04567, EC 2.3.1.129). Catalysed by UDP-N-acetylglucosamine acyltransferase: PPS_1198.
(2) UDP-3-O-(3-hydroxytetradecanoyl)-N-acetylglucosamine <=> UDP-3-O-(3-hydroxytetradecanoyl)-D-glucosamine. UDP-3-O-(3-hydroxytetradecanoyl)-N-acetylglucosamine + H2O <=> UDP-3-O-(3-hydroxytetradecanoyl)-D-glucosamine + Acetate (R04587, EC 3.5.1.108). Catalysed by UDP-3-O-[3-hydroxymyristoyl] N-acetylglucosamine deacetylase: PPS_4350.
(3) UDP-3-O-(3-hydroxytetradecanoyl)-D-glucosamine <=> UDP-2,3-bis(3-hydroxytetradecanoyl)glucosamine. UDP-3-O-(3-hydroxytetradecanoyl)-D-glucosamine + (3R)-3-Hydroxytetradecanoyl-[acyl-carrier protein] <=> UDP-2,3-bis(3-hydroxytetradecanoyl)glucosamine + Acyl-carrier protein (R04550, EC 2.3.1.191). Catalysed by UDP-3-O-[3-hydroxymyristoyl] glucosamine N-acyltransferase: PPS_1196.
(4) UDP-2,3-bis(3-hydroxytetradecanoyl)glucosamine <=> Lipid X. UDP-2,3-bis(3-hydroxytetradecanoyl)glucosamine + H2O <=> UMP + Lipid X (R04549, EC 3.6.1.54). Catalysed by UDP-2,3-diacylglucosamine hydrolase: PPS_3009.
(5) UDP-2,3-bis(3-hydroxytetradecanoyl)glucosamine + Lipid X <=> Lipid A disaccharide. UDP-2,3-bis(3-hydroxytetradecanoyl)glucosamine + Lipid X <=> UDP + Lipid A disaccharide (R04606, EC 2.4.1.182). Catalysed by lipid-A-disaccharide synthase: PPS_1199.
(6) Lipid A disaccharide <=> 2,3,2'3'-Tetrakis(3-hydroxytetradecanoyl)-D-glucosaminyl-1,6-beta-D-glucosamine 1,4'-bisphosphate. ATP + Lipid A disaccharide <=> ADP + 2,3,2'3'-Tetrakis(3-hydroxytetradecanoyl)-D-glucosaminyl-1,6-beta-D-glucosamine 1,4'-bisphosphate (R04657, EC 2.7.1.130). Catalysed by tetraacyldisaccharide 4'-kinase: PPS_1533.
(7) 2,3,2'3'-Tetrakis(3-hydroxytetradecanoyl)-D-glucosaminyl-1,6-beta-D-glucosamine 1,4'-bisphosphate <=> 3-Deoxy-D-manno-octulosonyl-lipid IV(A). 2,3,2'3'-Tetrakis(3-hydroxytetradecanoyl)-D-glucosaminyl-1,6-beta-D-glucosamine 1,4'-bisphosphate + CMP-3-deoxy-D-manno-octulosonate <=> 3-Deoxy-D-manno-octulosonyl-lipid IV(A) + CMP (R04658, EC 2.4.99.12). Catalysed by 3-deoxy-D-manno-octulosonic-acid transferase: PPS_4770.
(8) 3-Deoxy-D-manno-octulosonyl-lipid IV(A) <=> KDO2-lipid IVA. 3-Deoxy-D-manno-octulosonyl-lipid IV(A) + CMP-3-deoxy-D-manno-octulosonate <=> KDO2-lipid IVA + CMP (R05074, EC 2.4.99.13). Catalysed by 3-deoxy-D-manno-octulosonic-acid transferase: PPS_4770.
(9) KDO2-lipid IVA <=> Lauroyl-KDO2-lipid IV(A). Reaction R05146. No gene is listed for this step.
(10) Lauroyl-KDO2-lipid IV(A) <=> KDO2-lipid A. Reaction R05075. No gene is listed for this step.

C5 isoprenoid biosynthesis, non-mevalonate pathway (module M00096, partly present):
(1) D-Glyceraldehyde 3-phosphate + Pyruvate <=> 1-Deoxy-D-xylulose 5-phosphate. Pyruvate + D-Glyceraldehyde 3-phosphate <=> 1-Deoxy-D-xylulose 5-phosphate + CO2 (R05636, EC 2.2.1.7). Catalysed by 1-deoxy-D-xylulose-5-phosphate synthase: PPS_0522.
(2) 1-Deoxy-D-xylulose 5-phosphate <=> 2-C-Methyl-D-erythritol 4-phosphate. 2-C-Methyl-D-erythritol 4-phosphate + NADP+ <=> 1-Deoxy-D-xylulose 5-phosphate + NADPH + H+ (R05688, EC 1.1.1.267). Catalysed by 1-deoxy-D-xylulose-5-phosphate reductoisomerase: PPS_1192.
(3) 2-C-Methyl-D-erythritol 4-phosphate <=> 4-(Cytidine 5'-diphospho)-2-C-methyl-D-erythritol. 2-C-Methyl-D-erythritol 4-phosphate + CTP <=> 4-(Cytidine 5'-diphospho)-2-C-methyl-D-erythritol + Diphosphate (R05633, EC 2.7.7.60). Catalysed by 2-C-methyl-D-erythritol 4-phosphate cytidylyltransferase: PPS_1208.
(4) 4-(Cytidine 5'-diphospho)-2-C-methyl-D-erythritol <=> 2-Phospho-4-(cytidine 5'-diphospho)-2-C-methyl-D-erythritol. 4-(Cytidine 5'-diphospho)-2-C-methyl-D-erythritol + ATP <=> 2-Phospho-4-(cytidine 5'-diphospho)-2-C-methyl-D-erythritol + ADP (R05634, EC 2.7.1.148). Catalysed by 4-diphosphocytidyl-2-C-methyl-D-erythritol kinase: PPS_0774.
(5) 2-Phospho-4-(cytidine 5'-diphospho)-2-C-methyl-D-erythritol <=> 2-C-Methyl-D-erythritol 2,4-cyclodiphosphate. 2-Phospho-4-(cytidine 5'-diphospho)-2-C-methyl-D-erythritol <=> 2-C-Methyl-D-erythritol 2,4-cyclodiphosphate + CMP (R05637, EC 4.6.1.12). Catalysed by 2-C-methyl-D-erythritol 2,4-cyclodiphosphate synthase: PPS_1212.
(6) 2-C-Methyl-D-erythritol 2,4-cyclodiphosphate <=> 1-Hydroxy-2-methyl-2-butenyl 4-diphosphate. 2-C-Methyl-D-erythritol 2,4-cyclodiphosphate + 2 Reduced ferredoxin <=> 1-Hydroxy-2-methyl-2-butenyl 4-diphosphate + H2O + 2 Oxidized ferredoxin (R08689, EC 1.17.7.1). Catalysed by (E)-4-hydroxy-3-methylbut-2-enyl-diphosphate synthase: PPS_0919. Alternatively: 1-Hydroxy-2-methyl-2-butenyl 4-diphosphate + H2O + Oxidized flavodoxin <=> 2-C-Methyl-D-erythritol 2,4-cyclodiphosphate + Reduced flavodoxin (R10859, EC 1.17.7.3). Catalysed by (E)-4-hydroxy-3-methylbut-2-enyl-diphosphate synthase: PPS_0919.
(7) 1-Hydroxy-2-methyl-2-butenyl 4-diphosphate <=> Isopentenyl diphosphate. 1-Hydroxy-2-methyl-2-butenyl 4-diphosphate + 2 Reduced ferredoxin + 2 H+ <=> Isopentenyl diphosphate + 2 Oxidized ferredoxin + H2O (R05884, EC 1.17.7.4). Catalysed by 4-hydroxy-3-methylbut-2-en-1-yl diphosphate reductase: PPS_0606.
(8) Isopentenyl diphosphate <=> Dimethylallyl diphosphate. Reaction R01123. No gene is listed for this step.

Pimeloyl-ACP biosynthesis, BioC-BioH pathway, malonyl-ACP => pimeloyl-ACP (module M00572, partly present):
(1) Malonyl-[acyl-carrier protein] <=> Malonyl-[acp] methyl ester. S-Adenosyl-L-methionine + Malonyl-[acyl-carrier protein] <=> S-Adenosyl-L-homocysteine + Malonyl-[acp] methyl ester (R09543, EC 2.1.1.197). Catalysed by malonyl-CoA O-methyltransferase: PPS_0361.
(2) Malonyl-[acp] methyl ester <=> 3-Ketoglutaryl-[acp] methyl ester. Malonyl-[acp] methyl ester + Malonyl-[acyl-carrier protein] <=> 3-Ketoglutaryl-[acp] methyl ester + CO2 + Acyl-carrier protein (R10115, EC 2.3.1.179, 2.3.1.41). Catalysed by 3-oxoacyl-[acyl-carrier-protein] synthase I: PPS_3574; 3-oxoacyl-[acyl-carrier-protein] synthase II: PPS_1549.
(3) 3-Ketoglutaryl-[acp] methyl ester <=> 3-Hydroxyglutaryl-[acp] methyl ester. 3-Ketoglutaryl-[acp] methyl ester + NADPH + H+ <=> 3-Hydroxyglutaryl-[acp] methyl ester + NADP+ (R10116, EC 1.1.1.100). Catalysed by 3-oxoacyl-[acyl-carrier protein] reductase: PPS_0580, PPS_1490, PPS_1547, PPS_2072, PPS_3367, PPS_3387, PPS_3388.
(4) 3-Hydroxyglutaryl-[acp] methyl ester <=> Enoylglutaryl-[acp] methyl ester. 3-Hydroxyglutaryl-[acp] methyl ester <=> Enoylglutaryl-[acp] methyl ester + H2O (R10117, EC 4.2.1.59). Catalysed by 3-hydroxyacyl-[acyl-carrier-protein] dehydratase: PPS_1197.
(5) Enoylglutaryl-[acp] methyl ester <=> Glutaryl-[acp] methyl ester. Reaction R10118. No gene is listed for this step.
(6) Glutaryl-[acp] methyl ester <=> 3-Ketopimeloyl-[acp] methyl ester. Glutaryl-[acp] methyl ester + Malonyl-[acyl-carrier protein] <=> 3-Ketopimeloyl-[acp] methyl ester + CO2 + Acyl-carrier protein (R10119, EC 2.3.1.179, 2.3.1.41). Catalysed by 3-oxoacyl-[acyl-carrier-protein] synthase I: PPS_3574; 3-oxoacyl-[acyl-carrier-protein] synthase II: PPS_1549.
(7) 3-Ketopimeloyl-[acp] methyl ester <=> 3-Hydroxypimeloyl-[acp] methyl ester. 3-Ketopimeloyl-[acp] methyl ester + NADPH + H+ <=> 3-Hydroxypimeloyl-[acp] methyl ester + NADP+ (R10120, EC 1.1.1.100). Catalysed by 3-oxoacyl-[acyl-carrier protein] reductase: PPS_0580, PPS_1490, PPS_1547, PPS_2072, PPS_3367, PPS_3387, PPS_3388.
(8) 3-Hydroxypimeloyl-[acp] methyl ester <=> Enoylpimeloyl-[acp] methyl ester. 3-Hydroxypimeloyl-[acp] methyl ester <=> Enoylpimeloyl-[acp] methyl ester + H2O (R10121, EC 4.2.1.59). Catalysed by 3-hydroxyacyl-[acyl-carrier-protein] dehydratase: PPS_1197.
(9) Enoylpimeloyl-[acp] methyl ester <=> Pimeloyl-[acyl-carrier protein] methyl ester. Reaction R10122. No gene is listed for this step.
(10) Pimeloyl-[acyl-carrier protein] methyl ester <=> Pimeloyl-[acyl-carrier protein]. Pimeloyl-[acyl-carrier protein] methyl ester + H2O <=> Pimeloyl-[acyl-carrier protein] + Methanol (R09725, EC 3.1.1.85). Catalysed by pimeloyl-[acyl-carrier protein] methyl ester esterase: PPS_0360.

Methionine salvage pathway (module M00034, partly present):
(1) L-Methionine <=> S-Adenosyl-L-methionine. Orthophosphate + Diphosphate + S-Adenosyl-L-methionine <=> ATP + L-Methionine + H2O (R00177, EC 2.5.1.6). Catalysed by S-adenosylmethionine synthetase: PPS_4811.
(2) S-Adenosyl-L-methionine <=> S-Adenosylmethioninamine. S-Adenosyl-L-methionine + H+ <=> S-Adenosylmethioninamine + CO2 (R00178, EC 4.1.1.50). Catalysed by S-adenosylmethionine decarboxylase: PPS_1968.
(3) S-Adenosylmethioninamine <=> 5'-Methylthioadenosine. Reaction R01920. No gene is listed for this step.
(4) 5'-Methylthioadenosine <=> 5-Methylthio-D-ribose. 5'-Methylthioadenosine + H2O <=> Adenine + 5-Methylthio-D-ribose (R01401, EC 3.2.2.9). Catalysed by adenosylhomocysteine nucleosidase: PPS_2722.
(5) 5-Methylthio-D-ribose <=> S-Methyl-5-thio-D-ribose 1-phosphate. Reaction R04143. No gene is listed for this step.
  Alternative to steps 4-5: 5'-Methylthioadenosine <=> S-Methyl-5-thio-D-ribose 1-phosphate. 5'-Methylthioadenosine + Orthophosphate <=> Adenine + S-Methyl-5-thio-D-ribose 1-phosphate (R01402, EC 2.4.2.28). Catalysed by purine-nucleoside/S-methyl-5'-thioadenosine phosphorylase / adenosine deaminase: PPS_0616.
(6) S-Methyl-5-thio-D-ribose 1-phosphate <=> S-Methyl-5-thio-D-ribulose 1-phosphate (R04420, EC 5.3.1.23). Catalysed by methylthioribose-1-phosphate isomerase: PPS_1407.
(7) S-Methyl-5-thio-D-ribulose 1-phosphate <=> 2,3-Diketo-5-methylthiopentyl-1-phosphate. Reaction R07392. No gene is listed for this step.
(8) 2,3-Diketo-5-methylthiopentyl-1-phosphate <=> 2-Hydroxy-3-keto-5-methylthiopentenyl-1-phosphate. Reaction R07393. No gene is listed for this step.
(9) 2-Hydroxy-3-keto-5-methylthiopentenyl-1-phosphate <=> 1,2-Dihydroxy-5-(methylthio)pent-1-en-3-one. Reaction R07394. No gene is listed for this step.
(10) 1,2-Dihydroxy-5-(methylthio)pent-1-en-3-one <=> 4-Methylthio-2-oxobutanoic acid. 1,2-Dihydroxy-5-(methylthio)pent-1-en-3-one + Oxygen <=> 4-Methylthio-2-oxobutanoic acid + Formate (R07364, EC 1.13.11.54). Catalysed by 1,2-dihydroxy-3-keto-5-methylthiopentene dioxygenase: PPS_1473.
(11) 4-Methylthio-2-oxobutanoic acid <=> L-Methionine. 4-Methylthio-2-oxobutanoic acid + L-Glutamate <=> L-Methionine + 2-Oxoglutarate (R07396, EC 2.6.1.57). Catalysed by aromatic-amino-acid transaminase: PPS_1561, PPS_3083.

Thiamine biosynthesis, prokaryotes, AIR (+ DXP/glycine) => TMP/TPP (module M00895, partly present):
(1) Sulfur-carrier protein <=> Adenylyl-[sulfur-carrier protein]. Reaction R07459. No gene is listed for this step.
(2) Adenylyl-[sulfur-carrier protein] <=> Thiocarboxy-[sulfur-carrier protein]. [Enzyme]-S-sulfanylcysteine + Adenylyl-[sulfur-carrier protein] + Reduced acceptor <=> AMP + Thiocarboxy-[sulfur-carrier protein] + [Enzyme]-cysteine + Acceptor (R07461, EC 2.8.1.4). Catalysed by tRNA uracil 4-sulfurtransferase: PPS_4892.
(3) New starting compound: Glycine <=> Iminoglycine. Glycine + Oxygen <=> Iminoglycine + Hydrogen peroxide (R07463, EC 1.4.3.19). Catalysed by glycine oxidase: PPS_0612.
(4) 1-Deoxy-D-xylulose 5-phosphate + Iminoglycine + Thiocarboxy-[sulfur-carrier protein] <=> 2-[(2R,5Z)-2-Carboxy-4-methylthiazol-5(2H)-ylidene]ethyl phosphate. 1-Deoxy-D-xylulose 5-phosphate + Iminoglycine + Thiocarboxy-[sulfur-carrier protein] <=> 2-[(2R,5Z)-2-Carboxy-4-methylthiazol-5(2H)-ylidene]ethyl phosphate + Sulfur-carrier protein + 2 H2O (R10247, EC 2.8.1.10). Catalysed by thiazole synthase: PPS_4949.
(5) 2-[(2R,5Z)-2-Carboxy-4-methylthiazol-5(2H)-ylidene]ethyl phosphate <=> 2-(2-Carboxy-4-methylthiazol-5-yl)ethyl phosphate. Reaction R09977. No gene is listed for this step.
(6) New starting compound: Aminoimidazole ribotide <=> 4-Amino-2-methyl-5-(phosphooxymethyl)pyrimidine. Aminoimidazole ribotide + S-Adenosyl-L-methionine <=> 4-Amino-2-methyl-5-(phosphooxymethyl)pyrimidine + 5'-Deoxyadenosine + L-Methionine + Formate + CO (R03472, EC 4.1.99.17). Catalysed by phosphomethylpyrimidine synthase: PPS_4765.
(7) 4-Amino-2-methyl-5-(phosphooxymethyl)pyrimidine <=> 4-Amino-5-hydroxymethyl-2-methylpyrimidine diphosphate. ATP + 4-Amino-2-methyl-5-(phosphooxymethyl)pyrimidine <=> ADP + 4-Amino-5-hydroxymethyl-2-methylpyrimidine diphosphate (R04509, EC 2.7.4.7). Catalysed by hydroxymethylpyrimidine/phosphomethylpyrimidine kinase: PPS_4625.
(8) 4-Amino-5-hydroxymethyl-2-methylpyrimidine diphosphate + 2-(2-Carboxy-4-methylthiazol-5-yl)ethyl phosphate <=> Thiamin monophosphate. 4-Amino-5-hydroxymethyl-2-methylpyrimidine diphosphate + 2-(2-Carboxy-4-methylthiazol-5-yl)ethyl phosphate <=> Thiamin monophosphate + Diphosphate + CO2 (R10712, EC 2.5.1.3). Catalysed by thiamine-phosphate pyrophosphorylase: PPS_4626.
(9) Thiamin monophosphate <=> Thiamin diphosphate. ATP + Thiamin monophosphate <=> ADP + Thiamin diphosphate (R00617, EC 2.7.4.16). Catalysed by thiamine-monophosphate kinase: PPS_0516.

Formaldehyde assimilation, serine pathway (module M00346, partly present):
(1) Glycine <=> L-Serine. Reaction R00945 (PPS_0315, PPS_0668), as in step 4 of module M00975.
(2) L-Serine <=> Hydroxypyruvate. Reaction R00588. No gene is listed for this step.
(3) Hydroxypyruvate <=> D-Glycerate. D-Glycerate + NAD+ <=> Hydroxypyruvate + NADH + H+ (R01388, EC 1.1.1.29, 1.1.1.81). Catalysed by glycerate dehydrogenase: PPS_0819, PPS_2313; glyoxylate/hydroxypyruvate/2-ketogluconate reductase: PPS_4429.
(4) D-Glycerate <=> 2-Phospho-D-glycerate. D-Glycerate + ATP <=> 2-Phospho-D-glycerate + ADP (R08572, EC 2.7.1.165). Catalysed by glycerate 2-kinase: PPS_2748; glycerate 2-kinase: PPS_3704.
(5) 2-Phospho-D-glycerate <=> Phosphoenolpyruvate. Reaction R00658 (PPS_1206), as in step 2 of module M00003.
(6) Phosphoenolpyruvate <=> Oxaloacetate. Reaction R00345 (PPS_1156), as in step 3 of module M00173.
(7) Oxaloacetate <=> (S)-Malate. Reaction R00342 (PPS_0655), as in step 10 of module M00009.
(8) (S)-Malate <=> L-Malyl-CoA. Reaction R01256. No gene is listed for this step.
(9) L-Malyl-CoA <=> Glyoxylate. Reaction R00473. No gene is listed for this step.
(10) Glyoxylate <=> Glycine. Reaction R00588. No gene is listed for this step.
